Cardiolipin Biosynthesis CL(22:5(4Z,7Z,10Z,13Z,16Z)/14:0/18:2(9Z,12Z)/14:0) (SMP0673280)

Organism: Rattus norvegicus
Category: Metabolite Pathway / Metabolic
Propagated by homology from SMP0229614

Summary:
Cardiolipin (CL) is an important component of the inner mitochondrial membrane where it constitutes about 20% of the total lipid composition. It is essential for the optimal function of numerous enzymes that are involved in mitochondrial energy metabolism (Wikipedia). Cardiolipin biosynthesis occurs mainly in the mitochondria, but there also exists an alternative synthesis route for CDP-diacylglycerol that takes place in the endoplasmic reticulum. This second route may supplement this pathway. All membrane-localized enzymes are coloured dark green in the image. First, dihydroxyacetone phosphate (or glycerone phosphate) from glycolysis is used by the cytosolic enzyme glycerol-3-phosphate dehydrogenase [NAD(+)] to synthesize sn-glycerol 3-phosphate. Second, the mitochondrial outer membrane enzyme glycerol-3-phosphate acyltransferase esterifies an acyl-group to the sn-1 position of sn-glycerol 3-phosphate to form 1-acyl-sn-glycerol 3-phosphate (lysophosphatidic acid or LPA). Third, the enzyme 1-acyl-sn-glycerol-3-phosphate acyltransferase converts LPA into phosphatidic acid (PA or 1,2-diacyl-sn-glycerol 3-phosphate) by esterifying an acyl-group to the sn-2 position of the glycerol backbone. PA is then transferred to the inner mitochondrial membrane to continue cardiolipin synthesis. Fourth, magnesium-dependent phosphatidate cytidylyltransferase catalyzes the conversion of PA into CDP-diacylglycerol. Fifth, CDP-diacylglycerol--glycerol-3-phosphate 3-phosphatidyltransferase synthesizes phosphatidylglycerophosphate (PGP). Sixth, phosphatidylglycerophosphatase and protein-tyrosine phosphatase dephosphorylates PGP to form phosphatidylglycerol (PG). Last, cardiolipin synthase catalyzes the synthesis of cardiolipin by transferring a phosphatidyl group from a second CDP-diacylglycerol to PG. It requires a divalent metal cation cofactor.

References:
PMID 15057822, PMID 22673903, PMID 15489334, PMID 15632090